A KEGG organism pathway
Organism: Campylobacter jejuni subsp. jejuni 00-2538 (Prokaryotes > Bacteria > Campylobacterota > Campylobacter) (part 1 of 2)
Genes are placed on KEGG's reference pathway by orthology. The organism may not use every step.

Reaction sequence 1:
1. Pyruvate <=> (S)-2-Acetolactate. (S)-2-Acetolactate + CO2 <=> 2 Pyruvate (R00226, EC 2.2.1.6). Catalysed by acetolactate synthase I/II/III large subunit: N565_00608; acetolactate synthase I/III small subunit: N565_00609.
2. (S)-2-Acetolactate <=> 3-Hydroxy-3-methyl-2-oxobutanoic acid (R05071, EC 1.1.1.86). Catalysed by ketol-acid reductoisomerase: N565_00666.
3. 3-Hydroxy-3-methyl-2-oxobutanoic acid <=> (R)-2,3-Dihydroxy-3-methylbutanoate. (R)-2,3-Dihydroxy-3-methylbutanoate + NADP+ <=> 3-Hydroxy-3-methyl-2-oxobutanoic acid + NADPH + H+ (R04440, EC 1.1.1.86). Catalysed by ketol-acid reductoisomerase: N565_00666.
Alternative to steps 2-3: (S)-2-Acetolactate => (R)-2,3-Dihydroxy-3-methylbutanoate. (R)-2,3-Dihydroxy-3-methylbutanoate + NADP+ <=> (S)-2-Acetolactate + NADPH + H+ (R04439, EC 1.1.1.86). Catalysed by ketol-acid reductoisomerase: N565_00666.
4. (R)-2,3-Dihydroxy-3-methylbutanoate <=> 3-Methyl-2-oxobutanoic acid. (R)-2,3-Dihydroxy-3-methylbutanoate <=> 3-Methyl-2-oxobutanoic acid + H2O (R04441, EC 4.2.1.9). Catalysed by dihydroxy-acid dehydratase: N565_00013.
5. 3-Methyl-2-oxobutanoic acid <=> L-Valine. L-Valine + 2-Oxoglutarate <=> 3-Methyl-2-oxobutanoic acid + L-Glutamate (R01214, EC 2.6.1.42). Catalysed by branched-chain amino acid aminotransferase: N565_00250.
6. New starting compound: 2-Oxobutanoate <=> (S)-2-Aceto-2-hydroxybutanoate. Pyruvate + 2-Oxobutanoate <=> (S)-2-Aceto-2-hydroxybutanoate + CO2 (R08648, EC 2.2.1.6). Catalysed by acetolactate synthase I/II/III large subunit: N565_00608; acetolactate synthase I/III small subunit: N565_00609.
7. (S)-2-Aceto-2-hydroxybutanoate <=> (R)-3-Hydroxy-3-methyl-2-oxopentanoate (R05069, EC 1.1.1.86). Catalysed by ketol-acid reductoisomerase: N565_00666.
8. (R)-3-Hydroxy-3-methyl-2-oxopentanoate <=> (R)-2,3-Dihydroxy-3-methylpentanoate. (R)-2,3-Dihydroxy-3-methylpentanoate + NADP+ <=> (R)-3-Hydroxy-3-methyl-2-oxopentanoate + NADPH + H+ (R05068, EC 1.1.1.86). Catalysed by ketol-acid reductoisomerase: N565_00666.
9. (R)-2,3-Dihydroxy-3-methylpentanoate <=> (S)-3-Methyl-2-oxopentanoic acid. (R)-2,3-Dihydroxy-3-methylpentanoate <=> (S)-3-Methyl-2-oxopentanoic acid + H2O (R05070, EC 4.2.1.9). Catalysed by dihydroxy-acid dehydratase: N565_00013.
10. (S)-3-Methyl-2-oxopentanoic acid <=> L-Isoleucine. L-Isoleucine + 2-Oxoglutarate <=> (S)-3-Methyl-2-oxopentanoic acid + L-Glutamate (R02199, EC 2.6.1.42). Catalysed by branched-chain amino acid aminotransferase: N565_00250.

Reaction sequence 2:
1. 5-Phospho-alpha-D-ribose 1-diphosphate <=> 1-(5-Phospho-D-ribosyl)-ATP. 1-(5-Phospho-D-ribosyl)-ATP + Diphosphate <=> ATP + 5-Phospho-alpha-D-ribose 1-diphosphate (R01071, EC 2.4.2.17). Catalysed by ATP phosphoribosyltransferase: hisG (N565_01619).
2. 1-(5-Phospho-D-ribosyl)-ATP <=> Phosphoribosyl-AMP. 1-(5-Phospho-D-ribosyl)-ATP + H2O <=> Phosphoribosyl-AMP + Diphosphate (R04035, EC 3.6.1.31). Catalysed by phosphoribosyl-AMP cyclohydrolase / phosphoribosyl-ATP pyrophosphohydrolase: N565_01626.
3. Phosphoribosyl-AMP <=> 5-(5-Phospho-D-ribosylaminoformimino)-1-(5-phosphoribosyl)-imidazole-4-carboxamide. Phosphoribosyl-AMP + H2O <=> 5-(5-Phospho-D-ribosylaminoformimino)-1-(5-phosphoribosyl)-imidazole-4-carboxamide (R04037, EC 3.5.4.19). Catalysed by phosphoribosyl-AMP cyclohydrolase / phosphoribosyl-ATP pyrophosphohydrolase: N565_01626.
4. 5-(5-Phospho-D-ribosylaminoformimino)-1-(5-phosphoribosyl)-imidazole-4-carboxamide <=> N-(5'-Phospho-D-1'-ribulosylformimino)-5-amino-1-(5''-phospho-D-ribosyl)-4-imidazolecarboxamide (R04640, EC 5.3.1.16). Catalysed by phosphoribosylformimino-5-aminoimidazole carboxamide ribotide isomerase: N565_01623.
5. N-(5'-Phospho-D-1'-ribulosylformimino)-5-amino-1-(5''-phospho-D-ribosyl)-4-imidazolecarboxamide <=> D-erythro-1-(Imidazol-4-yl)glycerol 3-phosphate. N-(5'-Phospho-D-1'-ribulosylformimino)-5-amino-1-(5''-phospho-D-ribosyl)-4-imidazolecarboxamide + L-Glutamine <=> D-erythro-1-(Imidazol-4-yl)glycerol 3-phosphate + 1-(5'-Phosphoribosyl)-5-amino-4-imidazolecarboxamide + L-Glutamate (R04558, EC 4.3.2.10). Catalysed by imidazole glycerol-phosphate synthase subunit HisF: N565_01371, N565_01625; imidazole glycerol-phosphate synthase subunit HisH: hisH (N565_01372), N565_01622.
6. D-erythro-1-(Imidazol-4-yl)glycerol 3-phosphate <=> 3-(Imidazol-4-yl)-2-oxopropyl phosphate. D-erythro-1-(Imidazol-4-yl)glycerol 3-phosphate <=> 3-(Imidazol-4-yl)-2-oxopropyl phosphate + H2O (R03457, EC 4.2.1.19). Catalysed by imidazoleglycerol-phosphate dehydratase / histidinol-phosphatase: N565_01621.
7. 3-(Imidazol-4-yl)-2-oxopropyl phosphate <=> L-Histidinol phosphate. L-Histidinol phosphate + 2-Oxoglutarate <=> 3-(Imidazol-4-yl)-2-oxopropyl phosphate + L-Glutamate (R03243, EC 2.6.1.9). Catalysed by histidinol-phosphate aminotransferase: N565_00352, N565_02460.
8. L-Histidinol phosphate <=> L-Histidinol. L-Histidinol phosphate + H2O <=> L-Histidinol + Orthophosphate (R03013, EC 3.1.3.15). Catalysed by imidazoleglycerol-phosphate dehydratase / histidinol-phosphatase: N565_01621.
9. L-Histidinol <=> L-Histidinal. L-Histidinol + NAD+ <=> L-Histidinal + NADH + H+ (R03012, EC 1.1.1.23). Catalysed by histidinol dehydrogenase: hisD (N565_01620).
10. L-Histidinal <=> L-Histidine. L-Histidinal + H2O + NAD+ <=> L-Histidine + NADH + H+ (R01163, EC 1.1.1.23). Catalysed by histidinol dehydrogenase: hisD.

Reaction sequence 3:
1. L-Glutamate <=> L-Glutamyl-tRNA(Glu). tRNA(Glu) + L-Glutamate + ATP <=> L-Glutamyl-tRNA(Glu) + Diphosphate + AMP (R05578, EC 6.1.1.17). Catalysed by glutamyl-tRNA synthetase: N565_00864, N565_01343.
2. L-Glutamyl-tRNA(Glu) <=> (S)-4-Amino-5-oxopentanoate. L-Glutamyl-tRNA(Glu) + NADPH + H+ <=> (S)-4-Amino-5-oxopentanoate + tRNA(Glu) + NADP+ (R04109, EC 1.2.1.70). Catalysed by glutamyl-tRNA reductase: N565_00576.
3. (S)-4-Amino-5-oxopentanoate <=> 5-Aminolevulinate. 5-Aminolevulinate <=> (S)-4-Amino-5-oxopentanoate (R02272, EC 5.4.3.8). Catalysed by glutamate-1-semialdehyde 2,1-aminomutase: N565_00872.
4. 5-Aminolevulinate <=> Porphobilinogen. 2 5-Aminolevulinate <=> Porphobilinogen + 2 H2O (R00036, EC 4.2.1.24). Catalysed by porphobilinogen synthase: N565_01007.
5. Porphobilinogen <=> Hydroxymethylbilane. 4 Porphobilinogen + H2O <=> Hydroxymethylbilane + 4 Ammonia (R00084, EC 2.5.1.61). Catalysed by hydroxymethylbilane synthase: hemC (N565_00579).
6. Hydroxymethylbilane <=> Uroporphyrinogen III. Hydroxymethylbilane <=> Uroporphyrinogen III + H2O (R03165, EC 4.2.1.75). Catalysed by uroporphyrinogen-III synthase: N565_01092.
7. Uroporphyrinogen III <=> Coproporphyrinogen III. Uroporphyrinogen III <=> Coproporphyrinogen III + 4 CO2 (R03197, EC 4.1.1.37). Catalysed by uroporphyrinogen decarboxylase: N565_01248.
8. Coproporphyrinogen III <=> Protoporphyrinogen IX. Coproporphyrinogen III + 2 S-Adenosyl-L-methionine <=> Protoporphyrinogen IX + 2 CO2 + 2 L-Methionine + 2 5'-Deoxyadenosine (R06895, EC 1.3.98.3). Catalysed by oxygen-independent coproporphyrinogen III oxidase: N565_01004.
9. Protoporphyrinogen IX => Protoporphyrin. Protoporphyrinogen IX + 3 Acceptor <=> Protoporphyrin + 3 Reduced acceptor (R12605, EC 1.3.99.-). Catalysed by protoporphyrinogen IX oxidase: N565_00395.
10. Protoporphyrin <=> Heme. Protoporphyrin + Fe2+ <=> Heme + 2 H+ (R00310, EC 4.98.1.1). Catalysed by protoporphyrin/coproporphyrin ferrochelatase: N565_00538.

Reaction sequence 4:
1. Phosphoenolpyruvate + D-Erythrose 4-phosphate <=> 2-Dehydro-3-deoxy-D-arabino-heptonate 7-phosphate. Phosphoenolpyruvate + D-Erythrose 4-phosphate + H2O <=> 2-Dehydro-3-deoxy-D-arabino-heptonate 7-phosphate + Orthophosphate (R01826, EC 2.5.1.54). Catalysed by 3-deoxy-7-phosphoheptulonate synthase: N565_00745.
2. 2-Dehydro-3-deoxy-D-arabino-heptonate 7-phosphate <=> 3-Dehydroquinate. 2-Dehydro-3-deoxy-D-arabino-heptonate 7-phosphate <=> 3-Dehydroquinate + Orthophosphate (R03083, EC 4.2.3.4). Catalysed by 3-dehydroquinate synthase: N565_01020.
3. 3-Dehydroquinate <=> 3-Dehydroshikimate. 3-Dehydroquinate <=> 3-Dehydroshikimate + H2O (R03084, EC 4.2.1.10). Catalysed by 3-dehydroquinate dehydratase II: N565_01820.
4. 3-Dehydroshikimate <=> Shikimate. Shikimate + NADP+ <=> 3-Dehydroshikimate + NADPH + H+ (R02413, EC 1.1.1.25). Catalysed by shikimate dehydrogenase: N565_00437.
5. Shikimate <=> Shikimate 3-phosphate. ATP + Shikimate <=> ADP + Shikimate 3-phosphate (R02412, EC 2.7.1.71). Catalysed by shikimate kinase: N565_00420.
6. Shikimate 3-phosphate <=> 5-O-(1-Carboxyvinyl)-3-phosphoshikimate. Phosphoenolpyruvate + Shikimate 3-phosphate <=> Orthophosphate + 5-O-(1-Carboxyvinyl)-3-phosphoshikimate (R03460, EC 2.5.1.19). Catalysed by 3-phosphoshikimate 1-carboxyvinyltransferase: N565_00907.
7. 5-O-(1-Carboxyvinyl)-3-phosphoshikimate <=> Chorismate. 5-O-(1-Carboxyvinyl)-3-phosphoshikimate <=> Chorismate + Orthophosphate (R01714, EC 4.2.3.5). Catalysed by chorismate synthase: N565_01659.

Reaction sequence 5:
1. Chorismate <=> Anthranilate. Chorismate + Ammonia <=> Anthranilate + Pyruvate + H2O (R00985, EC 4.1.3.27). Catalysed by anthranilate synthase component I: N565_00379; anthranilate synthase/phosphoribosyltransferase: N565_00380. Alternatively: Chorismate + L-Glutamine <=> Anthranilate + Pyruvate + L-Glutamate (R00986, EC 4.1.3.27). Catalysed by anthranilate synthase component I: N565_00379; anthranilate synthase/phosphoribosyltransferase: N565_00380.
2. Anthranilate <=> N-(5-Phospho-D-ribosyl)anthranilate. N-(5-Phospho-D-ribosyl)anthranilate + Diphosphate <=> Anthranilate + 5-Phospho-alpha-D-ribose 1-diphosphate (R01073, EC 2.4.2.18). Catalysed by anthranilate synthase/phosphoribosyltransferase: N565_00380.
3. N-(5-Phospho-D-ribosyl)anthranilate <=> 1-(2-Carboxyphenylamino)-1-deoxy-D-ribulose 5-phosphate (R03509, EC 5.3.1.24). Catalysed by phosphoribosylanthranilate isomerase: N565_00381.
4. 1-(2-Carboxyphenylamino)-1-deoxy-D-ribulose 5-phosphate <=> Indoleglycerol phosphate. 1-(2-Carboxyphenylamino)-1-deoxy-D-ribulose 5-phosphate <=> Indoleglycerol phosphate + CO2 + H2O (R03508, EC 4.1.1.48). Catalysed by indole-3-glycerol phosphate synthase: N565_00533.
5. Indoleglycerol phosphate <=> L-Tryptophan. L-Serine + Indoleglycerol phosphate <=> L-Tryptophan + D-Glyceraldehyde 3-phosphate + H2O (R02722, EC 4.2.1.20). Catalysed by tryptophan synthase alpha chain: N565_00383; tryptophan synthase beta chain: N565_00382.

Reaction sequence 6:
1. L-Aspartate <=> 4-Phospho-L-aspartate. ATP + L-Aspartate <=> ADP + 4-Phospho-L-aspartate (R00480, EC 2.7.2.4). Catalysed by aspartate kinase: N565_00616.
2. 4-Phospho-L-aspartate <=> L-Aspartate 4-semialdehyde. L-Aspartate 4-semialdehyde + Orthophosphate + NADP+ <=> 4-Phospho-L-aspartate + NADPH + H+ (R02291, EC 1.2.1.11). Catalysed by aspartate-semialdehyde dehydrogenase: N565_01036.
3. L-Aspartate 4-semialdehyde <=> L-Homoserine. L-Homoserine + NAD+ <=> L-Aspartate 4-semialdehyde + NADH + H+ (R01773, EC 1.1.1.3). Catalysed by homoserine dehydrogenase: N565_00139. Alternatively: L-Homoserine + NADP+ <=> L-Aspartate 4-semialdehyde + NADPH + H+ (R01775, EC 1.1.1.3). Catalysed by homoserine dehydrogenase: N565_00139.
4. L-Homoserine <=> O-Phospho-L-homoserine. ATP + L-Homoserine <=> ADP + O-Phospho-L-homoserine (R01771, EC 2.7.1.39). Catalysed by homoserine kinase: N565_00126.
5. O-Phospho-L-homoserine <=> L-Threonine. O-Phospho-L-homoserine + H2O <=> L-Threonine + Orthophosphate (R01466, EC 4.2.3.1). Catalysed by threonine synthase: N565_00835.

Reaction sequence 7:
1. 3-Methyl-2-oxobutanoic acid + Acetyl-CoA <=> alpha-Isopropylmalate. alpha-Isopropylmalate + CoA <=> Acetyl-CoA + 3-Methyl-2-oxobutanoic acid + H2O (R01213, EC 2.3.3.13). Catalysed by 2-isopropylmalate synthase: N565_00578, N565_01750.
2. alpha-Isopropylmalate <=> (2R,3S)-3-Isopropylmalate. alpha-Isopropylmalate <=> 2-Isopropylmaleate + H2O (R03968, EC 4.2.1.33). Catalysed by 3-isopropylmalate/(R)-2-methylmalate dehydratase large subunit: N565_01748; 3-isopropylmalate/(R)-2-methylmalate dehydratase small subunit: leuD (N565_01747). Then: (2R,3S)-3-Isopropylmalate <=> 2-Isopropylmaleate + H2O (R04001, EC 4.2.1.33). Catalysed by 3-isopropylmalate/(R)-2-methylmalate dehydratase large subunit: N565_01748; 3-isopropylmalate/(R)-2-methylmalate dehydratase small subunit: leuD.
3. (2R,3S)-3-Isopropylmalate => 4-Methyl-2-oxopentanoate. (2R,3S)-3-Isopropylmalate + NAD+ <=> (2S)-2-Isopropyl-3-oxosuccinate + NADH + H+ (R04426, EC 1.1.1.85). Catalysed by 3-isopropylmalate dehydrogenase: N565_01749. Then: 4-Methyl-2-oxopentanoate + CO2 <=> (2S)-2-Isopropyl-3-oxosuccinate (R01652). Non-enzymatic.

Reaction sequence 8:
1. L-Serine <=> O-Acetyl-L-serine. L-Serine + Acetyl-CoA <=> O-Acetyl-L-serine + CoA (R00586, EC 2.3.1.30). Catalysed by serine O-acetyltransferase: N565_00786.
2. O-Acetyl-L-serine + Hydrogen sulfide <=> L-Cysteine. O-Acetyl-L-serine + Hydrogen sulfide <=> L-Cysteine + Acetate (R00897, EC 2.5.1.47). Catalysed by cysteine synthase: N565_00922.

Reaction sequence 9 (genes listed for only part of it):
1. GTP <=> 2,5-Diamino-6-(5-phospho-D-ribosylamino)pyrimidin-4(3H)-one. GTP + 4 H2O <=> Formate + 2,5-Diamino-6-(5-phospho-D-ribosylamino)pyrimidin-4(3H)-one + 2 Orthophosphate (R00425, EC 3.5.4.25). Catalysed by GTP cyclohydrolase II: N565_01008; 3,4-dihydroxy 2-butanone 4-phosphate synthase / GTP cyclohydrolase II: N565_00606.
2. 2,5-Diamino-6-(5-phospho-D-ribosylamino)pyrimidin-4(3H)-one <=> 5-Amino-6-(5'-phosphoribosylamino)uracil. 2,5-Diamino-6-(5-phospho-D-ribosylamino)pyrimidin-4(3H)-one + H2O <=> 5-Amino-6-(5'-phosphoribosylamino)uracil + Ammonia (R03459, EC 3.5.4.26). Catalysed by diaminohydroxyphosphoribosylaminopyrimidine deaminase / 5-amino-6-(5-phosphoribosylamino)uracil reductase: N565_01648.
3. 5-Amino-6-(5'-phosphoribosylamino)uracil <=> 5-Amino-6-(5'-phospho-D-ribitylamino)uracil. 5-Amino-6-(5'-phospho-D-ribitylamino)uracil + NADP+ <=> 5-Amino-6-(5'-phosphoribosylamino)uracil + NADPH + H+ (R03458, EC 1.1.1.193). Catalysed by diaminohydroxyphosphoribosylaminopyrimidine deaminase / 5-amino-6-(5-phosphoribosylamino)uracil reductase: N565_01648.
4. 5-Amino-6-(5'-phospho-D-ribitylamino)uracil <=> 5-Amino-6-(1-D-ribitylamino)uracil. Reaction R07280. No gene is listed for this step.
5. New starting compound: D-Ribulose 5-phosphate <=> L-3,4-Dihydroxybutan-2-one 4-phosphate. D-Ribulose 5-phosphate <=> L-3,4-Dihydroxybutan-2-one 4-phosphate + Formate (R07281, EC 4.1.99.12). Catalysed by 3,4-dihydroxy 2-butanone 4-phosphate synthase / GTP cyclohydrolase II: N565_00606.
6. 5-Amino-6-(1-D-ribitylamino)uracil + L-3,4-Dihydroxybutan-2-one 4-phosphate <=> 6,7-Dimethyl-8-(D-ribityl)lumazine. 5-Amino-6-(1-D-ribitylamino)uracil + L-3,4-Dihydroxybutan-2-one 4-phosphate <=> 6,7-Dimethyl-8-(D-ribityl)lumazine + 2 H2O + Orthophosphate (R04457, EC 2.5.1.78). Catalysed by 6,7-dimethyl-8-ribityllumazine synthase: ribH (N565_00416).
7. 6,7-Dimethyl-8-(D-ribityl)lumazine <=> Riboflavin. 2 6,7-Dimethyl-8-(D-ribityl)lumazine <=> Riboflavin + 5-Amino-6-(1-D-ribitylamino)uracil (R00066, EC 2.5.1.9). Catalysed by riboflavin synthase: N565_01222.
8. Riboflavin <=> FMN. ATP + Riboflavin <=> ADP + FMN (R00549, EC 2.7.1.26). Catalysed by riboflavin kinase / FMN adenylyltransferase: N565_00623.
9. FMN <=> FAD. ATP + FMN <=> Diphosphate + FAD (R00161, EC 2.7.7.2). Catalysed by riboflavin kinase / FMN adenylyltransferase: N565_00623.

Reaction sequence 10 (genes listed for only part of it):
1. D-Glyceraldehyde 3-phosphate + Pyruvate <=> 1-Deoxy-D-xylulose 5-phosphate. Pyruvate + D-Glyceraldehyde 3-phosphate <=> 1-Deoxy-D-xylulose 5-phosphate + CO2 (R05636, EC 2.2.1.7). Catalysed by 1-deoxy-D-xylulose-5-phosphate synthase: N565_00356.
2. 1-Deoxy-D-xylulose 5-phosphate <=> 2-C-Methyl-D-erythritol 4-phosphate. 2-C-Methyl-D-erythritol 4-phosphate + NADP+ <=> 1-Deoxy-D-xylulose 5-phosphate + NADPH + H+ (R05688, EC 1.1.1.267). Catalysed by 1-deoxy-D-xylulose-5-phosphate reductoisomerase: N565_01382.
3. 2-C-Methyl-D-erythritol 4-phosphate <=> 4-(Cytidine 5'-diphospho)-2-C-methyl-D-erythritol. 2-C-Methyl-D-erythritol 4-phosphate + CTP <=> 4-(Cytidine 5'-diphospho)-2-C-methyl-D-erythritol + Diphosphate (R05633, EC 2.7.7.60). Catalysed by 2-C-methyl-D-erythritol 4-phosphate cytidylyltransferase / 2-C-methyl-D-erythritol 2,4-cyclodiphosphate synthase: N565_01629.
4. 4-(Cytidine 5'-diphospho)-2-C-methyl-D-erythritol <=> 2-Phospho-4-(cytidine 5'-diphospho)-2-C-methyl-D-erythritol. 4-(Cytidine 5'-diphospho)-2-C-methyl-D-erythritol + ATP <=> 2-Phospho-4-(cytidine 5'-diphospho)-2-C-methyl-D-erythritol + ADP (R05634, EC 2.7.1.148). Catalysed by 4-diphosphocytidyl-2-C-methyl-D-erythritol kinase: N565_01115.
5. 2-Phospho-4-(cytidine 5'-diphospho)-2-C-methyl-D-erythritol <=> 2-C-Methyl-D-erythritol 2,4-cyclodiphosphate. 2-Phospho-4-(cytidine 5'-diphospho)-2-C-methyl-D-erythritol <=> 2-C-Methyl-D-erythritol 2,4-cyclodiphosphate + CMP (R05637, EC 4.6.1.12). Catalysed by 2-C-methyl-D-erythritol 4-phosphate cytidylyltransferase / 2-C-methyl-D-erythritol 2,4-cyclodiphosphate synthase: N565_01629.
6. 2-C-Methyl-D-erythritol 2,4-cyclodiphosphate <=> 1-Hydroxy-2-methyl-2-butenyl 4-diphosphate. 2-C-Methyl-D-erythritol 2,4-cyclodiphosphate + 2 Reduced ferredoxin <=> 1-Hydroxy-2-methyl-2-butenyl 4-diphosphate + H2O + 2 Oxidized ferredoxin (R08689, EC 1.17.7.1). Catalysed by (E)-4-hydroxy-3-methylbut-2-enyl-diphosphate synthase: N565_00714. Alternatively: 1-Hydroxy-2-methyl-2-butenyl 4-diphosphate + H2O + Oxidized flavodoxin <=> 2-C-Methyl-D-erythritol 2,4-cyclodiphosphate + Reduced flavodoxin (R10859, EC 1.17.7.3). Catalysed by (E)-4-hydroxy-3-methylbut-2-enyl-diphosphate synthase: N565_00714.
7. 1-Hydroxy-2-methyl-2-butenyl 4-diphosphate <=> Isopentenyl diphosphate. 1-Hydroxy-2-methyl-2-butenyl 4-diphosphate + 2 Reduced ferredoxin + 2 H+ <=> Isopentenyl diphosphate + 2 Oxidized ferredoxin + H2O (R05884, EC 1.17.7.4). Catalysed by 4-hydroxy-3-methylbut-2-en-1-yl diphosphate reductase: N565_00906.
8. Isopentenyl diphosphate <=> Dimethylallyl diphosphate. Reaction R01123. No gene is listed for this step.

Reaction sequence 11 (genes listed for only part of it):
1. L-Aspartate <=> 4-Phospho-L-aspartate. Reaction R00480 (N565_00616), as in step 1 of reaction sequence 6.
2. 4-Phospho-L-aspartate <=> L-Aspartate 4-semialdehyde. Reaction R02291 (N565_01036), as in step 2 of reaction sequence 6.
3. L-Aspartate 4-semialdehyde <=> (2S,4S)-4-Hydroxy-2,3,4,5-tetrahydrodipicolinate. L-Aspartate 4-semialdehyde + Pyruvate <=> (2S,4S)-4-Hydroxy-2,3,4,5-tetrahydrodipicolinate + H2O (R10147, EC 4.3.3.7). Catalysed by 4-hydroxy-tetrahydrodipicolinate synthase: N565_00829.
4. (2S,4S)-4-Hydroxy-2,3,4,5-tetrahydrodipicolinate <=> 2,3,4,5-Tetrahydrodipicolinate. 2,3,4,5-Tetrahydrodipicolinate + NAD+ + H2O <=> (2S,4S)-4-Hydroxy-2,3,4,5-tetrahydrodipicolinate + NADH + H+ (R04198, EC 1.17.1.8). Catalysed by 4-hydroxy-tetrahydrodipicolinate reductase: N565_00184. Alternatively: 2,3,4,5-Tetrahydrodipicolinate + NADP+ + H2O <=> (2S,4S)-4-Hydroxy-2,3,4,5-tetrahydrodipicolinate + NADPH + H+ (R04199, EC 1.17.1.8). Catalysed by 4-hydroxy-tetrahydrodipicolinate reductase: N565_00184.
5. 2,3,4,5-Tetrahydrodipicolinate <=> LL-2,6-Diaminoheptanedioate. Reaction R07613. No gene is listed for this step.
6. LL-2,6-Diaminoheptanedioate <=> meso-2,6-Diaminoheptanedioate (R02735, EC 5.1.1.7). Catalysed by diaminopimelate epimerase: N565_01558.
7. meso-2,6-Diaminoheptanedioate <=> L-Lysine. meso-2,6-Diaminoheptanedioate <=> L-Lysine + CO2 (R00451, EC 4.1.1.20). Catalysed by diaminopimelate decarboxylase: N565_00349.

Reaction sequence 12 (genes listed for only part of it):
1. Ammonia <=> L-Glutamine. ATP + L-Glutamate + Ammonia <=> ADP + Orthophosphate + L-Glutamine (R00253, EC 6.3.1.2). Catalysed by glutamine synthetase: N565_00728.
2. L-Glutamine <=> Carbamoyl phosphate. 2 ATP + L-Glutamine + HCO3- + H2O <=> 2 ADP + Orthophosphate + L-Glutamate + Carbamoyl phosphate (R00575, EC 6.3.5.5). Catalysed by carbamoyl-phosphate synthase large subunit: carB (N565_00259); carbamoyl-phosphate synthase small subunit: N565_01524.
3. Carbamoyl phosphate <=> L-Citrulline. Carbamoyl phosphate + L-Ornithine <=> Orthophosphate + L-Citrulline (R01398, EC 2.1.3.3). Catalysed by ornithine carbamoyltransferase: N565_01006.
4. L-Citrulline <=> N-(L-Arginino)succinate. ATP + L-Citrulline + L-Aspartate <=> AMP + Diphosphate + N-(L-Arginino)succinate (R01954, EC 6.3.4.5). Catalysed by argininosuccinate synthase: N565_00697.
5. N-(L-Arginino)succinate <=> L-Arginine. N-(L-Arginino)succinate <=> Fumarate + L-Arginine (R01086, EC 4.3.2.1). Catalysed by argininosuccinate lyase: N565_00941.
6. L-Arginine <=> CO2 + Ammonia. Reaction R13308. No gene is listed for this step.

Reaction sequence 13 (genes listed for only part of it):
1. Acetyl-CoA + Oxaloacetate <=> Citrate. Citrate + CoA <=> Acetyl-CoA + H2O + Oxaloacetate (R00351, EC 2.3.3.1). Catalysed by citrate synthase: N565_01710.
2. Citrate <=> cis-Aconitate. Citrate <=> cis-Aconitate + H2O (R01325, EC 4.2.1.3). Catalysed by aconitate hydratase 2 / 2-methylisocitrate dehydratase: N565_00855.
3. cis-Aconitate <=> Isocitrate. Isocitrate <=> cis-Aconitate + H2O (R01900, EC 4.2.1.3). Catalysed by aconitate hydratase 2 / 2-methylisocitrate dehydratase: N565_00855.
4. Isocitrate <=> Glyoxylate. Reaction R00479. No gene is listed for this step.
5. Acetyl-CoA + Glyoxylate => (S)-Malate. Reaction R00472 or R00473 then R10612. No gene is listed for this step.
6. (S)-Malate <=> Oxaloacetate. (S)-Malate + NAD+ <=> Oxaloacetate + NADH + H+ (R00342, EC 1.1.1.37). Catalysed by malate dehydrogenase: N565_00566.

Reaction sequence 14 (genes listed for only part of it):
1. L-Valine <=> 3-Methyl-2-oxobutanoic acid. Reaction R01214 (N565_00250), as in step 5 of reaction sequence 1.
2. 3-Methyl-2-oxobutanoic acid <=> 2-Dehydropantoate. 5,10-Methylenetetrahydrofolate + 3-Methyl-2-oxobutanoic acid + H2O <=> Tetrahydrofolate + 2-Dehydropantoate (R01226, EC 2.1.2.11). Catalysed by 3-methyl-2-oxobutanoate hydroxymethyltransferase: N565_00278.
3. 2-Dehydropantoate <=> (R)-Pantoate. Reaction R02472. No gene is listed for this step.
4. New starting compound: L-Aspartate <=> beta-Alanine. L-Aspartate <=> beta-Alanine + CO2 (R00489, EC 4.1.1.11). Catalysed by aspartate 1-decarboxylase: N565_00276.
5. (R)-Pantoate + beta-Alanine <=> Pantothenate. ATP + (R)-Pantoate + beta-Alanine <=> AMP + Diphosphate + Pantothenate (R02473, EC 6.3.2.1). Catalysed by pantoate--beta-alanine ligase: N565_00277.

Reaction sequence 15:
1. Dimethylallyl diphosphate + Isopentenyl diphosphate <=> Geranyl diphosphate. Dimethylallyl diphosphate + Isopentenyl diphosphate <=> Diphosphate + Geranyl diphosphate (R01658, EC 2.5.1.1). Catalysed by geranylgeranyl diphosphate synthase, type II: N565_01669.
2. Geranyl diphosphate + Isopentenyl diphosphate <=> trans,trans-Farnesyl diphosphate. Geranyl diphosphate + Isopentenyl diphosphate <=> Diphosphate + trans,trans-Farnesyl diphosphate (R02003, EC 2.5.1.10). Catalysed by geranylgeranyl diphosphate synthase, type II: N565_01669.
3. trans,trans-Farnesyl diphosphate + Isopentenyl diphosphate <=> Geranylgeranyl diphosphate. trans,trans-Farnesyl diphosphate + Isopentenyl diphosphate <=> Diphosphate + Geranylgeranyl diphosphate (R02061, EC 2.5.1.29). Catalysed by geranylgeranyl diphosphate synthase, type II: N565_01669.

Further reactions:
trans-Anhydromevalonate 5-phosphate <=> Isopentenyl phosphate. trans-Anhydromevalonate 5-phosphate <=> Isopentenyl phosphate + CO2 (R12895, EC 4.1.1.126). Catalysed by flavin prenyltransferase: N565_00791.
2-Phosphoglycolate <=> Glycolate. 2-Phosphoglycolate + H2O <=> Glycolate + Orthophosphate (R01334, EC 3.1.3.18). Catalysed by phosphoglycolate phosphatase: N565_01238, N565_01508.
Glycolate + Oxygen <=> Glyoxylate + Hydrogen peroxide (R00475, EC 1.1.3.15). Catalysed by glycolate dehydrogenase FAD-linked subunit: N565_01217; glycolate dehydrogenase iron-sulfur subunit: N565_01003.
Hydrogen peroxide <=> Oxygen. 2 Hydrogen peroxide <=> Oxygen + 2 H2O (R00009, EC 1.11.1.6). Catalysed by catalase: N565_01421.
Glycine <=> L-Serine. 5,10-Methylenetetrahydrofolate + Glycine + H2O <=> Tetrahydrofolate + L-Serine (R00945, EC 2.1.2.1). Catalysed by glycine hydroxymethyltransferase: glyA (N565_00434).
Demethylmenaquinol <=> Menaquinol. Demethylmenaquinol + S-Adenosyl-L-methionine <=> Menaquinol + S-Adenosyl-L-homocysteine (R09736, EC 2.1.1.163). Catalysed by demethylmenaquinone methyltransferase / 2-methoxy-6-polyprenyl-1,4-benzoquinol methylase: N565_00359.
4-Hydroxybenzoate + all-trans-Polyprenyl diphosphate <=> 4-Hydroxy-3-polyprenylbenzoate. all-trans-Polyprenyl diphosphate + 4-Hydroxybenzoate <=> 4-Hydroxy-3-polyprenylbenzoate + Diphosphate (R05000, EC 2.5.1.39). Catalysed by 4-hydroxybenzoate polyprenyltransferase: ubiA (N565_00153).
4-Hydroxy-3-polyprenylbenzoate <=> 2-Polyprenylphenol. 2-Polyprenylphenol + CO2 <=> 4-Hydroxy-3-polyprenylbenzoate (R04985, EC 4.1.1.98). Catalysed by 4-hydroxy-3-polyprenylbenzoate decarboxylase: N565_00580; flavin prenyltransferase: N565_00791.
2-Methoxy-6-all-trans-polyprenyl-1,4-benzoquinol <=> 5-Methoxy-2-methyl-3-(all-trans-polyprenyl)benzene-1,4-diol. S-Adenosyl-L-methionine + 2-Methoxy-6-all-trans-polyprenyl-1,4-benzoquinol <=> S-Adenosyl-L-homocysteine + 5-Methoxy-2-methyl-3-(all-trans-polyprenyl)benzene-1,4-diol (R09737, EC 2.1.1.201). Catalysed by demethylmenaquinone methyltransferase / 2-methoxy-6-polyprenyl-1,4-benzoquinol methylase: N565_00359.
D-Mannose 6-phosphate <=> D-Mannose 1-phosphate (R01818, EC 5.4.2.8). Catalysed by phosphomannomutase / phosphoglucomutase: N565_01444.
Anthraniloyl-CoA <=> 2-Methylquinolin-4-ol. Anthraniloyl-CoA + 2 Malonyl-CoA <=> 2-Methylquinolin-4-ol + 3 CO2 + 3 CoA (R12049, EC 2.3.1.-). Catalysed by acyl carrier protein: N565_00473, N565_01359.
Indoleglycerol phosphate <=> Indole. Indoleglycerol phosphate <=> Indole + D-Glyceraldehyde 3-phosphate (R02340, EC 4.2.1.20). Catalysed by tryptophan synthase alpha chain: N565_00383; tryptophan synthase beta chain: N565_00382.
L-Methionine <=> S-Adenosyl-L-methionine. Orthophosphate + Diphosphate + S-Adenosyl-L-methionine <=> ATP + L-Methionine + H2O (R00177, EC 2.5.1.6). Catalysed by S-adenosylmethionine synthetase: N565_01107.
dTDP-4-oxo-6-deoxy-D-glucose <=> dTDP-4-dehydro-beta-L-rhamnose (R06514, EC 5.1.3.13). Catalysed by dTDP-4-dehydrorhamnose 3,5-epimerase: N565_01468.
Chorismate <=> Prephenate (R01715, EC 5.4.99.5). Catalysed by chorismate mutase / prephenate dehydratase: N565_00351.
Prephenate <=> Phenylpyruvate. Prephenate <=> Phenylpyruvate + H2O + CO2 (R01373, EC 4.2.1.51). Catalysed by chorismate mutase / prephenate dehydratase: N565_00351.

This pathway is Biosynthesis of secondary metabolites - Campylobacter jejuni subsp. jejuni 00-2538.
KEGG pathway cjeu01110
Class: Pathway map
